Cardiolipin Biosynthesis CL(12:0/19:0/25:0/25:0) (SMP0618217)

Organism: Rattus norvegicus
Category: Metabolite Pathway / Metabolic
Propagated by homology from SMP0191412

Summary:
Cardiolipin (CL) is an important component of the inner mitochondrial membrane where it constitutes about 20% of the total lipid composition. It is essential for the optimal function of numerous enzymes that are involved in mitochondrial energy metabolism (Wikipedia). Cardiolipin biosynthesis occurs mainly in the mitochondria, but there also exists an alternative synthesis route for CDP-diacylglycerol that takes place in the endoplasmic reticulum. This second route may supplement this pathway. All membrane-localized enzymes are coloured dark green in the image. First, dihydroxyacetone phosphate (or glycerone phosphate) from glycolysis is used by the cytosolic enzyme glycerol-3-phosphate dehydrogenase [NAD(+)] to synthesize sn-glycerol 3-phosphate. Second, the mitochondrial outer membrane enzyme glycerol-3-phosphate acyltransferase esterifies an acyl-group to the sn-1 position of sn-glycerol 3-phosphate to form 1-acyl-sn-glycerol 3-phosphate (lysophosphatidic acid or LPA). Third, the enzyme 1-acyl-sn-glycerol-3-phosphate acyltransferase converts LPA into phosphatidic acid (PA or 1,2-diacyl-sn-glycerol 3-phosphate) by esterifying an acyl-group to the sn-2 position of the glycerol backbone. PA is then transferred to the inner mitochondrial membrane to continue cardiolipin synthesis. Fourth, magnesium-dependent phosphatidate cytidylyltransferase catalyzes the conversion of PA into CDP-diacylglycerol. Fifth, CDP-diacylglycerol--glycerol-3-phosphate 3-phosphatidyltransferase synthesizes phosphatidylglycerophosphate (PGP). Sixth, phosphatidylglycerophosphatase and protein-tyrosine phosphatase dephosphorylates PGP to form phosphatidylglycerol (PG). Last, cardiolipin synthase catalyzes the synthesis of cardiolipin by transferring a phosphatidyl group from a second CDP-diacylglycerol to PG. It requires a divalent metal cation cofactor.

References:
PMID 15057822, PMID 22673903, PMID 15489334, PMID 15632090